Glycine and Serine Metabolism in Escherichia coli str. K-12 substr. MG1655
Subsystem of testModelManipulation (opencobra/cobratoolbox), a genome-scale metabolic model of Escherichia coli str. K-12 substr. MG1655. It holds 8 reactions and 11 genes.

- 3-Phospho-D-glycerate + NAD+ -> 3-Phosphohydroxypyruvate + H+ + NADH in the cytosol. Phosphoglycerate dehydrogenase (EC 1.1.1.95), encoded by serA [b2913].
- 3-Phosphohydroxypyruvate + glu-L -> 2-Oxoglutarate + pser-L in the cytosol. Phosphoserine transaminase (EC 2.6.1.52), encoded by serC [b0907].
- H2O + pser-L -> Phosphate + ser-L in the cytosol. Phosphoserine phosphatase (L-serine) (EC 3.1.3.3), encoded by serB [b4388].
- ser-L + 5,6,7,8-Tetrahydrofolate -> Glycine + H2O + 5,10-Methylenetetrahydrofolate in the cytosol. GHMT2, encoded by glyA [b2551].
- ser-L -> Ammonium + Pyruvate in the cytosol. L-serine deaminase (EC 4.3.1.15, 4.3.1.17, 4.3.1.19), encoded by sdaA [b1814] or sdaB [b2797] or tnaA [b3708] or (tdcG [b3111] and tdcG [b3112]).
- ser-D -> Ammonium + Pyruvate in the cytosol. D-serine deaminase (EC 4.3.1.18), encoded by dsdA [b2366].
- NAD+ + thr-L -> L-2-Amino-3-oxobutanoate + H+ + NADH in the cytosol. L-threonine dehydrogenase (EC 1.1.1.103), encoded by tdh [b3616].
- L-2-Amino-3-oxobutanoate + CoA -> Acetyl-CoA + Glycine in the cytosol. GLYATi, encoded by kbl [b3617].